One subsystem of Path2Models BMID000000142182, a genome-scale metabolic model of Mesorhizobium australicum (strain LMG 24608 / HAMBI 3006 / WSM2073): 1 reaction and 3 genes.
The model assigns no subsystems; reactions are grouped by the KEGG pathway of their KEGG reaction, so a group may be only a fragment of its pathway. Arrows are two-way because the pipeline did not curate directions.

reaction | equation | compartment | EC | gene rule | PMID
Urea amidohydrolase | 2 H(+) + urea + H2O <=> CO(2) + 2 NH4(+) | intracellular | 3.5.1.5 | ureC or MESAU_RS02675 or MESAU_RS02690 | -

Subsystem: Atrazine degradation